One subsystem of filtered-Reactions.tbl (DriesClose/Validation-PaRMMoSaHN), a genome-scale metabolic model of an organism or community that the file does not name: 4 reactions and 1 gene.

reaction | equation | compartment | EC | gene rule | PMID
rxn03391 | S-Adenosyl-L-methionine + 2-Hexaprenyl-6-methoxy-1,4-benzoquinone -> H+ + S-Adenosyl-homocysteine + 2-Hexaprenyl-3-methyl-6-methoxy-1,4-benzoquinone | cytosol | 2.1.1.201 | EABAIN_09005 | -
rxn03397_c0 | S-Adenosyl-L-methionine + 2-Octaprenyl-6-methoxy-1,4-benzoquinone -> H+ + S-Adenosyl-homocysteine + 2-Octaprenyl-3-methyl-6-methoxy-1,4-benzoquinone | cytosol | 2.1.1.201 | EABAIN_09005 | -
2-Octaprenyl-6-methoxy-benzoquinol methylase | S-Adenosyl-L-methionine + 2-Octaprenyl-6-methoxy-1,4-benzoquinol -> H+ + S-Adenosyl-homocysteine + 2-Octaprenyl3-methyl-6-methoxy- 1,4-benzoquinol | cytosol | 2.1.1.201 | EABAIN_09005 | -
R08774 | S-Adenosyl-L-methionine + 2-Polyprenyl-6-methoxy-1,4-benzoquinone -> H+ + S-Adenosyl-homocysteine + 2-Polyprenyl-3-methyl-6-methoxy-1,4-benzoquinone | cytosol | 2.1.1.201 | EABAIN_09005 | -

Subsystem: ubiquinol-6 biosynthesis from 4-aminobenzoate (yeast)